Lactobacillus aviarius strain UMNLAv8 (Tjmoutinho/Lactobacillus): Cysteine and methionine metabolism
Organism: Ligilactobacillus aviarius
4 reactions and 3 genes.
The model file names no subsystems; reactions are grouped by the subsystem or pathway that their identifiers have in BiGG, VMH, KEGG or MetaCyc, so a group may be only a fragment of its pathway.

1. Methylthioadenosine methylthioribohydrolase, EC 3.2.2.16, 3.2.2.9
   H2O + 5-Methylthioadenosine ⇌ Adenine + 5-Methylthio-D-ribose  (cytosol)
   Genes: 1606__SBML_DOT9SBML_DOT__peg_._952 and 1606__SBML_DOT9SBML_DOT__peg_._952

2. S-Adenosyl-L-homocysteine homocysteinylribohydrolase, EC 3.2.2.9
   H2O + S-Adenosyl-homocysteine ⇌ Adenine + S-Ribosylhomocysteine  (cytosol)
   Genes: 1606__SBML_DOT9SBML_DOT__peg_._952 and 1606__SBML_DOT9SBML_DOT__peg_._952

3. ATP:L-methionine S-adenosyltransferase, EC 2.5.1.6
   H2O + ATP + L-Methionine → Phosphate + PPi + S-Adenosyl-L-methionine + H+  (cytosol)
   Genes: 1606__SBML_DOT9SBML_DOT__peg_._727

4. 3-Mercaptolactate:NAD+ oxidoreductase, EC 1.1.1.27
   NAD + 3-Mercaptolactate ⇌ NADH + H+ + Mercaptopyruvate  (cytosol)
   Genes: 1606__SBML_DOT9SBML_DOT__peg_._1102

Genes: 1606__SBML_DOT9SBML_DOT__peg_._952, 1606__SBML_DOT9SBML_DOT__peg_._727, 1606__SBML_DOT9SBML_DOT__peg_._1102